A KEGG organism pathway
Organism: Sinomonas cyclohexanicum (Prokaryotes > Bacteria > Actinomycetota > Sinomonas) (part 1 of 8)
The steps and any description are KEGG's general ones. This genome's genes are matched to them by orthology.

## Reaction sequence 1
1) Acetyl-CoA + Oxaloacetate <=> Citrate. Citrate + CoA <=> Acetyl-CoA + H2O + Oxaloacetate (R00351, EC 2.3.3.1, 2.3.3.5). Catalysed by citrate synthase: gltA (SCMU_27390); 2-methylcitrate synthase: SCMU_16960.
2) Citrate <=> Isocitrate. Citrate <=> cis-Aconitate + H2O (R01325, EC 4.2.1.3). Catalysed by aconitate hydratase A / 2-methylisocitrate dehydratase: acnA (SCMU_18700). Then: Isocitrate <=> cis-Aconitate + H2O (R01900, EC 4.2.1.3). Catalysed by aconitate hydratase A / 2-methylisocitrate dehydratase: acnA. Alternatively: Citrate <=> Isocitrate (R01324, EC 4.2.1.3). Catalysed by aconitate hydratase A / 2-methylisocitrate dehydratase: acnA.
3) Isocitrate <=> 2-Oxoglutarate. Isocitrate + NADP+ <=> Oxalosuccinate + NADPH + H+ (R01899, EC 1.1.1.42). Catalysed by isocitrate dehydrogenase: SCMU_11720. Then: Oxalosuccinate <=> 2-Oxoglutarate + CO2 (R00268, EC 1.1.1.42). Catalysed by isocitrate dehydrogenase: SCMU_11720. Alternatively: Isocitrate + NADP+ <=> 2-Oxoglutarate + CO2 + NADPH + H+ (R00267, EC 1.1.1.42). Catalysed by isocitrate dehydrogenase: SCMU_11720.
4) 2-Oxoglutarate + Enzyme N6-(lipoyl)lysine => [Dihydrolipoyllysine-residue succinyltransferase] S-succinyldihydrolipoyllysine. 2-Oxoglutarate + Thiamin diphosphate <=> 3-Carboxy-1-hydroxypropyl-ThPP + CO2 (R00621, EC 1.2.4.2). Catalysed by multifunctional 2-oxoglutarate metabolism enzyme: kgd (SCMU_25620). Then: 3-Carboxy-1-hydroxypropyl-ThPP + Enzyme N6-(lipoyl)lysine <=> [Dihydrolipoyllysine-residue succinyltransferase] S-succinyldihydrolipoyllysine + Thiamin diphosphate (R03316, EC 1.2.4.2). Catalysed by multifunctional 2-oxoglutarate metabolism enzyme: kgd. Alternatively: 2-Oxoglutarate + Enzyme N6-(lipoyl)lysine <=> [Dihydrolipoyllysine-residue succinyltransferase] S-succinyldihydrolipoyllysine + CO2 (R01700, EC 1.2.4.2). Catalysed by multifunctional 2-oxoglutarate metabolism enzyme: kgd.
5) [Dihydrolipoyllysine-residue succinyltransferase] S-succinyldihydrolipoyllysine => Succinyl-CoA + Enzyme N6-(dihydrolipoyl)lysine. Succinyl-CoA + Enzyme N6-(dihydrolipoyl)lysine <=> CoA + [Dihydrolipoyllysine-residue succinyltransferase] S-succinyldihydrolipoyllysine (R02570, EC 2.3.1.61). Catalysed by multifunctional 2-oxoglutarate metabolism enzyme: kgd.
6) Enzyme N6-(dihydrolipoyl)lysine <=> Enzyme N6-(lipoyl)lysine. Enzyme N6-(dihydrolipoyl)lysine + NAD+ <=> Enzyme N6-(lipoyl)lysine + NADH + H+ (R07618, EC 1.8.1.4). Catalysed by dihydrolipoyl dehydrogenase: pdhD (SCMU_18160).
7) Succinyl-CoA <=> Succinate. ATP + Succinate + CoA <=> ADP + Orthophosphate + Succinyl-CoA (R00405, EC 6.2.1.5). Catalysed by succinyl-CoA synthetase alpha subunit: sucD (SCMU_08880); succinyl-CoA synthetase beta subunit: sucC (SCMU_08870). Alternatively: Succinyl-CoA + Acetate <=> Acetyl-CoA + Succinate (R10343, EC 2.8.3.18). Catalysed by succinyl-CoA:acetate CoA-transferase: SCMU_17460.
8) Succinate <=> Fumarate. Quinone + Succinate <=> Hydroquinone + Fumarate (R02164, EC 1.3.5.1). Catalysed by succinate dehydrogenase flavoprotein subunit: SCMU_12040; succinate dehydrogenase iron-sulfur subunit: SCMU_12030; succinate dehydrogenase cytochrome b subunit: SCMU_12060; succinate dehydrogenase membrane anchor subunit: SCMU_12050.
9) Fumarate <=> (S)-Malate. (S)-Malate <=> Fumarate + H2O (R01082, EC 4.2.1.2). Catalysed by fumarate hydratase, class II: fumC (SCMU_12550).
10) (S)-Malate <=> Oxaloacetate. (S)-Malate + NAD+ <=> Oxaloacetate + NADH + H+ (R00342, EC 1.1.1.37). Catalysed by malate dehydrogenase: mdh (SCMU_28150). Alternatively: (S)-Malate + Quinone <=> Oxaloacetate + Hydroquinone (R00361, EC 1.1.5.4). Catalysed by malate dehydrogenase (quinone): mqo (SCMU_24320).

## Reaction sequence 2 (genes listed for only part of it)
1) GTP <=> Formamidopyrimidine nucleoside triphosphate. GTP + H2O <=> Formamidopyrimidine nucleoside triphosphate (R00428, EC 3.5.4.16). Catalysed by GTP cyclohydrolase IA: folE_1 (SCMU_03100), folE_2 (SCMU_16220).
2) Formamidopyrimidine nucleoside triphosphate <=> 2,5-Diaminopyrimidine nucleoside triphosphate. Formamidopyrimidine nucleoside triphosphate + H2O <=> 2,5-Diaminopyrimidine nucleoside triphosphate + Formate (R05046, EC 3.5.4.16). Catalysed by GTP cyclohydrolase IA: folE_1, folE_2.
3) 2,5-Diaminopyrimidine nucleoside triphosphate <=> 2,5-Diamino-6-(5'-triphosphoryl-3',4'-trihydroxy-2'-oxopentyl)-amino-4-oxopyrimidine (R05048, EC 3.5.4.16). Catalysed by GTP cyclohydrolase IA: folE_1, folE_2.
4) 2,5-Diamino-6-(5'-triphosphoryl-3',4'-trihydroxy-2'-oxopentyl)-amino-4-oxopyrimidine <=> 7,8-Dihydroneopterin 3'-triphosphate. 7,8-Dihydroneopterin 3'-triphosphate + H2O <=> 2,5-Diamino-6-(5'-triphosphoryl-3',4'-trihydroxy-2'-oxopentyl)-amino-4-oxopyrimidine (R04639, EC 3.5.4.16). Catalysed by GTP cyclohydrolase IA: folE_1, folE_2.
5) 7,8-Dihydroneopterin 3'-triphosphate <=> Dihydroneopterin phosphate. Reaction R04638. No gene is listed for this step.
6) Dihydroneopterin phosphate <=> 7,8-Dihydroneopterin. Reaction R04621. No gene is listed for this step.
  Alternative to steps 5-6: 7,8-Dihydroneopterin 3'-triphosphate <=> 7,8-Dihydroneopterin. 7,8-Dihydroneopterin 3'-triphosphate + 3 H2O <=> 7,8-Dihydroneopterin + 3 Orthophosphate (R04620, EC 3.1.3.1). Catalysed by alkaline phosphatase: SCMU_40410.
7) 7,8-Dihydroneopterin <=> 6-(Hydroxymethyl)-7,8-dihydropterin. 7,8-Dihydroneopterin <=> Glycolaldehyde + 6-(Hydroxymethyl)-7,8-dihydropterin (R03504, EC 4.1.2.25). Catalysed by 7,8-dihydroneopterin aldolase/epimerase/oxygenase: SCMU_03120.
8) 6-(Hydroxymethyl)-7,8-dihydropterin <=> 6-Hydroxymethyl-7,8-dihydropterin diphosphate. ATP + 6-(Hydroxymethyl)-7,8-dihydropterin <=> AMP + 6-Hydroxymethyl-7,8-dihydropterin diphosphate (R03503, EC 2.7.6.3). Catalysed by 2-amino-4-hydroxy-6-hydroxymethyldihydropteridine diphosphokinase: SCMU_03130.
9) From the product of step 7: 6-(Hydroxymethyl)-7,8-dihydropterin <=> Dihydropteroate. 6-(Hydroxymethyl)-7,8-dihydropterin + 4-Aminobenzoate <=> Dihydropteroate + H2O (R03066, EC 2.5.1.15). Catalysed by dihydropteroate synthase: folP (SCMU_03110).
10) From the product of step 8: 6-Hydroxymethyl-7,8-dihydropterin diphosphate <=> Dihydropteroate. 6-Hydroxymethyl-7,8-dihydropterin diphosphate + 4-Aminobenzoate <=> Diphosphate + Dihydropteroate (R03067, EC 2.5.1.15). Catalysed by dihydropteroate synthase: folP.
11) Dihydropteroate <=> Dihydrofolate. ATP + Dihydropteroate + L-Glutamate <=> ADP + Orthophosphate + Dihydrofolate (R02237, EC 6.3.2.12, 6.3.2.17). Catalysed by dihydrofolate synthase / folylpolyglutamate synthase: SCMU_23110.
12) Dihydrofolate <=> Tetrahydrofolate. Tetrahydrofolate + NAD+ <=> Dihydrofolate + NADH + H+ (R00936, EC 1.5.1.3). Catalysed by dihydrofolate reductase: SCMU_30530. Alternatively: Tetrahydrofolate + NADP+ <=> Dihydrofolate + NADPH + H+ (R00939, EC 1.5.1.3). Catalysed by dihydrofolate reductase: SCMU_30530.

## Reaction sequence 3
1) beta-D-Glucose 6-phosphate <=> D-Glucono-1,5-lactone 6-phosphate. beta-D-Glucose 6-phosphate + NADP+ <=> D-Glucono-1,5-lactone 6-phosphate + NADPH + H+ (R02736, EC 1.1.1.363, 1.1.1.49). Catalysed by glucose-6-phosphate 1-dehydrogenase: zwf_1 (SCMU_19870), zwf_2 (SCMU_23810), zwf_3 (SCMU_40740). Alternatively: beta-D-Glucose 6-phosphate + NAD+ <=> D-Glucono-1,5-lactone 6-phosphate + NADH + H+ (R10907, EC 1.1.1.363). Catalysed by glucose-6-phosphate 1-dehydrogenase: zwf_1, zwf_2, zwf_3.
2) D-Glucono-1,5-lactone 6-phosphate <=> 6-Phospho-D-gluconate. D-Glucono-1,5-lactone 6-phosphate + H2O <=> 6-Phospho-D-gluconate (R02035, EC 3.1.1.31). Catalysed by 6-phosphogluconolactonase: pgl (SCMU_19850); 6-phosphogluconolactonase: SCMU_32010.
3) 6-Phospho-D-gluconate <=> D-Ribulose 5-phosphate. 6-Phospho-D-gluconate + NADP+ <=> D-Ribulose 5-phosphate + CO2 + NADPH + H+ (R01528, EC 1.1.1.44). Catalysed by 6-phosphogluconate dehydrogenase: gnd (SCMU_00030), SCMU_23490, gnD (SCMU_40620). Alternatively: 6-Phospho-D-gluconate + NAD+ <=> D-Ribulose 5-phosphate + CO2 + NADH + H+ (R10221, EC 1.1.1.343). Catalysed by 6-phosphogluconate dehydrogenase: gnd, SCMU_23490, gnD.
4) D-Ribulose 5-phosphate <=> D-Xylulose 5-phosphate (R01529, EC 5.1.3.1). Catalysed by ribulose-phosphate 3-epimerase: rpe_1 (SCMU_19000), rpe_2 (SCMU_40650).
5) From the product of step 3: D-Ribulose 5-phosphate <=> D-Ribose 5-phosphate. D-Ribose 5-phosphate <=> D-Ribulose 5-phosphate (R01056, EC 5.3.1.6). Catalysed by ribose 5-phosphate isomerase B: SCMU_23240, SCMU_34590, derI1_1 (SCMU_35430), derI1_2 (SCMU_39250), SCMU_40640.
6) D-Ribose 5-phosphate + D-Xylulose 5-phosphate <=> Sedoheptulose 7-phosphate + D-Glyceraldehyde 3-phosphate. Sedoheptulose 7-phosphate + D-Glyceraldehyde 3-phosphate <=> D-Ribose 5-phosphate + D-Xylulose 5-phosphate (R01641, EC 2.2.1.1). Catalysed by transketolase: tktA_1 (SCMU_19900), SCMU_35370, y4mO (SCMU_35380), SCMU_39290, tktA_2 (SCMU_40670).
7) Sedoheptulose 7-phosphate + D-Glyceraldehyde 3-phosphate <=> D-Erythrose 4-phosphate + D-Fructose 6-phosphate (R08575, EC 2.2.1.2). Catalysed by transaldolase: tal2_1 (SCMU_19890), tal2_2 (SCMU_39300), tal2_3 (SCMU_40660).
8) D-Erythrose 4-phosphate + D-Xylulose 5-phosphate <=> D-Fructose 6-phosphate + D-Glyceraldehyde 3-phosphate. D-Fructose 6-phosphate + D-Glyceraldehyde 3-phosphate <=> D-Erythrose 4-phosphate + D-Xylulose 5-phosphate (R01067, EC 2.2.1.1). Catalysed by transketolase: tktA_1, SCMU_35370, y4mO, SCMU_39290, tktA_2.
9) D-Fructose 6-phosphate <=> alpha-D-Glucose 6-phosphate. alpha-D-Glucose 6-phosphate <=> D-Fructose 6-phosphate (R13199, EC 5.3.1.9). Catalysed by glucose-6-phosphate isomerase: pgi (SCMU_19880).
10) alpha-D-Glucose 6-phosphate <=> beta-D-Glucose 6-phosphate (R02739, EC 5.3.1.9). Catalysed by glucose-6-phosphate isomerase: pgi.

## Reaction sequence 4
1) Pyruvate <=> (S)-2-Acetolactate. (S)-2-Acetolactate + CO2 <=> 2 Pyruvate (R00226, EC 2.2.1.6). Catalysed by acetolactate synthase I/II/III large subunit: SCMU_07250, SCMU_09760, SCMU_24260; acetolactate synthase I/III small subunit: ilvH (SCMU_24240).
2) (S)-2-Acetolactate <=> 3-Hydroxy-3-methyl-2-oxobutanoic acid (R05071, EC 1.1.1.86). Catalysed by ketol-acid reductoisomerase: ilvC (SCMU_24230).
3) 3-Hydroxy-3-methyl-2-oxobutanoic acid => (R)-2,3-Dihydroxy-3-methylbutanoate. (R)-2,3-Dihydroxy-3-methylbutanoate + NADP+ <=> 3-Hydroxy-3-methyl-2-oxobutanoic acid + NADPH + H+ (R04440, EC 1.1.1.86). Catalysed by ketol-acid reductoisomerase: ilvC.
  Alternative to steps 2-3: (S)-2-Acetolactate => (R)-2,3-Dihydroxy-3-methylbutanoate. (R)-2,3-Dihydroxy-3-methylbutanoate + NADP+ <=> (S)-2-Acetolactate + NADPH + H+ (R04439, EC 1.1.1.86). Catalysed by ketol-acid reductoisomerase: ilvC.
4) (R)-2,3-Dihydroxy-3-methylbutanoate <=> 3-Methyl-2-oxobutanoic acid. (R)-2,3-Dihydroxy-3-methylbutanoate <=> 3-Methyl-2-oxobutanoic acid + H2O (R04441, EC 4.2.1.9). Catalysed by dihydroxy-acid dehydratase: ilvD_1 (SCMU_24270), ilvD_2 (SCMU_39580).
5) 3-Methyl-2-oxobutanoic acid <=> L-Valine. L-Valine + 2-Oxoglutarate <=> 3-Methyl-2-oxobutanoic acid + L-Glutamate (R01214, EC 2.6.1.42). Catalysed by branched-chain amino acid aminotransferase: ilvE (SCMU_24180).
6) New starting compound: 2-Oxobutanoate <=> (S)-2-Aceto-2-hydroxybutanoate. Pyruvate + 2-Oxobutanoate <=> (S)-2-Aceto-2-hydroxybutanoate + CO2 (R08648, EC 2.2.1.6). Catalysed by acetolactate synthase I/II/III large subunit: SCMU_07250, SCMU_09760, SCMU_24260; acetolactate synthase I/III small subunit: ilvH.
7) (S)-2-Aceto-2-hydroxybutanoate <=> (R)-3-Hydroxy-3-methyl-2-oxopentanoate (R05069, EC 1.1.1.86). Catalysed by ketol-acid reductoisomerase: ilvC.
8) (R)-3-Hydroxy-3-methyl-2-oxopentanoate => (R)-2,3-Dihydroxy-3-methylpentanoate. (R)-2,3-Dihydroxy-3-methylpentanoate + NADP+ <=> (R)-3-Hydroxy-3-methyl-2-oxopentanoate + NADPH + H+ (R05068, EC 1.1.1.86). Catalysed by ketol-acid reductoisomerase: ilvC.
9) (R)-2,3-Dihydroxy-3-methylpentanoate <=> (S)-3-Methyl-2-oxopentanoic acid. (R)-2,3-Dihydroxy-3-methylpentanoate <=> (S)-3-Methyl-2-oxopentanoic acid + H2O (R05070, EC 4.2.1.9). Catalysed by dihydroxy-acid dehydratase: ilvD_1, ilvD_2.
10) (S)-3-Methyl-2-oxopentanoic acid <=> L-Isoleucine. L-Isoleucine + 2-Oxoglutarate <=> (S)-3-Methyl-2-oxopentanoic acid + L-Glutamate (R02199, EC 2.6.1.42). Catalysed by branched-chain amino acid aminotransferase: ilvE.

## Reaction sequence 5
1) 5-Phospho-alpha-D-ribose 1-diphosphate + L-Glutamine <=> 5-Phosphoribosylamine. 5-Phosphoribosylamine + Diphosphate + L-Glutamate <=> L-Glutamine + 5-Phospho-alpha-D-ribose 1-diphosphate + H2O (R01072, EC 2.4.2.14). Catalysed by amidophosphoribosyltransferase: purF (SCMU_33830).
2) 5-Phosphoribosylamine <=> 5'-Phosphoribosylglycinamide. ATP + 5-Phosphoribosylamine + Glycine <=> ADP + Orthophosphate + 5'-Phosphoribosylglycinamide (R04144, EC 6.3.4.13). Catalysed by phosphoribosylamine---glycine ligase: purD (SCMU_33470).
3) 5'-Phosphoribosylglycinamide <=> 5'-Phosphoribosyl-N-formylglycinamide. 10-Formyltetrahydrofolate + 5'-Phosphoribosylglycinamide <=> Tetrahydrofolate + 5'-Phosphoribosyl-N-formylglycinamide (R04325, EC 2.1.2.2). Catalysed by phosphoribosylglycinamide formyltransferase 1: purN (SCMU_11610).
4) 5'-Phosphoribosyl-N-formylglycinamide <=> 2-(Formamido)-N1-(5'-phosphoribosyl)acetamidine. ATP + 5'-Phosphoribosyl-N-formylglycinamide + L-Glutamine + H2O <=> ADP + Orthophosphate + 2-(Formamido)-N1-(5'-phosphoribosyl)acetamidine + L-Glutamate (R04463, EC 6.3.5.3). Catalysed by phosphoribosylformylglycinamidine synthase subunit PurS: purS (SCMU_05420); phosphoribosylformylglycinamidine synthase subunit PurQ / glutaminase: purQ (SCMU_05410); phosphoribosylformylglycinamidine synthase subunit PurL: purL (SCMU_05400).
5) 2-(Formamido)-N1-(5'-phosphoribosyl)acetamidine <=> Aminoimidazole ribotide. ATP + 2-(Formamido)-N1-(5'-phosphoribosyl)acetamidine <=> ADP + Orthophosphate + Aminoimidazole ribotide (R04208, EC 6.3.3.1). Catalysed by phosphoribosylformylglycinamidine cyclo-ligase: purM (SCMU_33840).
6) Aminoimidazole ribotide <=> 5-Carboxyamino-1-(5-phospho-D-ribosyl)imidazole. ATP + Aminoimidazole ribotide + HCO3- <=> ADP + Orthophosphate + 5-Carboxyamino-1-(5-phospho-D-ribosyl)imidazole (R07404, EC 6.3.4.18). Catalysed by 5-(carboxyamino)imidazole ribonucleotide synthase: purK (SCMU_12630).
7) 5-Carboxyamino-1-(5-phospho-D-ribosyl)imidazole <=> 1-(5-Phospho-D-ribosyl)-5-amino-4-imidazolecarboxylate (R07405, EC 5.4.99.18). Catalysed by 5-(carboxyamino)imidazole ribonucleotide mutase: purE (SCMU_12620).
8) 1-(5-Phospho-D-ribosyl)-5-amino-4-imidazolecarboxylate <=> 1-(5'-Phosphoribosyl)-5-amino-4-(N-succinocarboxamide)-imidazole. ATP + 1-(5-Phospho-D-ribosyl)-5-amino-4-imidazolecarboxylate + L-Aspartate <=> ADP + Orthophosphate + 1-(5'-Phosphoribosyl)-5-amino-4-(N-succinocarboxamide)-imidazole (R04591, EC 6.3.2.6). Catalysed by phosphoribosylaminoimidazole-succinocarboxamide synthase: purC (SCMU_33460).
9) 1-(5'-Phosphoribosyl)-5-amino-4-(N-succinocarboxamide)-imidazole <=> 1-(5'-Phosphoribosyl)-5-amino-4-imidazolecarboxamide. 1-(5'-Phosphoribosyl)-5-amino-4-(N-succinocarboxamide)-imidazole <=> Fumarate + 1-(5'-Phosphoribosyl)-5-amino-4-imidazolecarboxamide (R04559, EC 4.3.2.2). Catalysed by adenylosuccinate lyase: SCMU_38080.
10) 1-(5'-Phosphoribosyl)-5-amino-4-imidazolecarboxamide <=> 1-(5'-Phosphoribosyl)-5-formamido-4-imidazolecarboxamide. 10-Formyltetrahydrofolate + 1-(5'-Phosphoribosyl)-5-amino-4-imidazolecarboxamide <=> Tetrahydrofolate + 1-(5'-Phosphoribosyl)-5-formamido-4-imidazolecarboxamide (R04560, EC 2.1.2.3). Catalysed by phosphoribosylaminoimidazolecarboxamide formyltransferase / IMP cyclohydrolase: purH (SCMU_11640).
11) 1-(5'-Phosphoribosyl)-5-formamido-4-imidazolecarboxamide <=> IMP. IMP + H2O <=> 1-(5'-Phosphoribosyl)-5-formamido-4-imidazolecarboxamide (R01127, EC 3.5.4.10). Catalysed by phosphoribosylaminoimidazolecarboxamide formyltransferase / IMP cyclohydrolase: purH.

## Reaction sequence 6
1) alpha-D-Glucose <=> alpha-D-Glucose 6-phosphate. ATP + alpha-D-Glucose <=> ADP + alpha-D-Glucose 6-phosphate (R01786, EC 2.7.1.2). Catalysed by glucokinase: SCMU_07070, SCMU_17570. Alternatively: Polyphosphate + alpha-D-Glucose <=> Polyphosphate + alpha-D-Glucose 6-phosphate (R02189, EC 2.7.1.63). Catalysed by polyphosphate glucokinase: SCMU_17970.
2) alpha-D-Glucose 6-phosphate <=> D-Fructose 6-phosphate. Reaction R13199 (pgi), as in step 9 of reaction sequence 3.
3) D-Fructose 6-phosphate <=> D-Fructose 1,6-bisphosphate. ATP + D-Fructose 6-phosphate <=> ADP + D-Fructose 1,6-bisphosphate (R00756, EC 2.7.1.11). Catalysed by ATP-dependent phosphofructokinase / diphosphate-dependent phosphofructokinase: pfkA_1 (SCMU_30410), pfkA_2 (SCMU_40610).
4) D-Fructose 1,6-bisphosphate <=> Glycerone phosphate + D-Glyceraldehyde 3-phosphate (R01068, EC 4.1.2.13). Catalysed by fructose-bisphosphate aldolase, class II: fba_1 (SCMU_04750), fba_2 (SCMU_40630).
5) Glycerone phosphate <=> D-Glyceraldehyde 3-phosphate. D-Glyceraldehyde 3-phosphate <=> Glycerone phosphate (R01015, EC 5.3.1.1). Catalysed by triosephosphate isomerase (TIM): tpiA (SCMU_19830), SCMU_34580, SCMU_39260.
6) D-Glyceraldehyde 3-phosphate <=> 3-Phospho-D-glyceroyl phosphate. D-Glyceraldehyde 3-phosphate + Orthophosphate + NAD+ <=> 3-Phospho-D-glyceroyl phosphate + NADH + H+ (R01061, EC 1.2.1.12). Catalysed by glyceraldehyde 3-phosphate dehydrogenase (phosphorylating): gapA (SCMU_19810), SCMU_23420, gap-2 (SCMU_40600).
7) 3-Phospho-D-glyceroyl phosphate <=> 3-Phospho-D-glycerate. ATP + 3-Phospho-D-glycerate <=> ADP + 3-Phospho-D-glyceroyl phosphate (R01512, EC 2.7.2.3). Catalysed by phosphoglycerate kinase: pgk (SCMU_19820).
8) 3-Phospho-D-glycerate <=> 2-Phospho-D-glycerate. 2-Phospho-D-glycerate <=> 3-Phospho-D-glycerate (R01518, EC 5.4.2.11). Catalysed by 2,3-bisphosphoglycerate-dependent phosphoglycerate mutase: gpm (SCMU_07800).
9) 2-Phospho-D-glycerate <=> Phosphoenolpyruvate. 2-Phospho-D-glycerate <=> Phosphoenolpyruvate + H2O (R00658, EC 4.2.1.11). Catalysed by enolase 1/2/3: eno1 (SCMU_12180).
10) Phosphoenolpyruvate <=> Pyruvate. ATP + Pyruvate <=> ADP + Phosphoenolpyruvate (R00200, EC 2.7.1.40). Catalysed by pyruvate kinase: SCMU_19220.

## Reaction sequence 7
1) 5-Phospho-alpha-D-ribose 1-diphosphate <=> 1-(5-Phospho-D-ribosyl)-ATP. 1-(5-Phospho-D-ribosyl)-ATP + Diphosphate <=> ATP + 5-Phospho-alpha-D-ribose 1-diphosphate (R01071, EC 2.4.2.17). Catalysed by ATP phosphoribosyltransferase: hisG (SCMU_19080).
2) 1-(5-Phospho-D-ribosyl)-ATP <=> Phosphoribosyl-AMP. 1-(5-Phospho-D-ribosyl)-ATP + H2O <=> Phosphoribosyl-AMP + Diphosphate (R04035, EC 3.6.1.31). Catalysed by phosphoribosyl-ATP pyrophosphohydrolase: hisE (SCMU_19070).
3) Phosphoribosyl-AMP <=> 5-(5-Phospho-D-ribosylaminoformimino)-1-(5-phosphoribosyl)-imidazole-4-carboxamide. Phosphoribosyl-AMP + H2O <=> 5-(5-Phospho-D-ribosylaminoformimino)-1-(5-phosphoribosyl)-imidazole-4-carboxamide (R04037, EC 3.5.4.19). Catalysed by phosphoribosyl-AMP cyclohydrolase: hisI (SCMU_19120).
4) 5-(5-Phospho-D-ribosylaminoformimino)-1-(5-phosphoribosyl)-imidazole-4-carboxamide <=> N-(5'-Phospho-D-1'-ribulosylformimino)-5-amino-1-(5''-phospho-D-ribosyl)-4-imidazolecarboxamide (R04640, EC 5.3.1.16). Catalysed by phosphoribosyl isomerase A: hisA (SCMU_16320).
5) N-(5'-Phospho-D-1'-ribulosylformimino)-5-amino-1-(5''-phospho-D-ribosyl)-4-imidazolecarboxamide <=> D-erythro-1-(Imidazol-4-yl)glycerol 3-phosphate. N-(5'-Phospho-D-1'-ribulosylformimino)-5-amino-1-(5''-phospho-D-ribosyl)-4-imidazolecarboxamide + L-Glutamine <=> D-erythro-1-(Imidazol-4-yl)glycerol 3-phosphate + 1-(5'-Phosphoribosyl)-5-amino-4-imidazolecarboxamide + L-Glutamate (R04558, EC 4.3.2.10). Catalysed by imidazole glycerol-phosphate synthase subunit HisF: hisF (SCMU_19090); imidazole glycerol-phosphate synthase subunit HisH: hisH (SCMU_16300).
6) D-erythro-1-(Imidazol-4-yl)glycerol 3-phosphate <=> 3-(Imidazol-4-yl)-2-oxopropyl phosphate. D-erythro-1-(Imidazol-4-yl)glycerol 3-phosphate <=> 3-(Imidazol-4-yl)-2-oxopropyl phosphate + H2O (R03457, EC 4.2.1.19). Catalysed by imidazoleglycerol-phosphate dehydratase: hisB (SCMU_16290).
7) 3-(Imidazol-4-yl)-2-oxopropyl phosphate <=> L-Histidinol phosphate. L-Histidinol phosphate + 2-Oxoglutarate <=> 3-(Imidazol-4-yl)-2-oxopropyl phosphate + L-Glutamate (R03243, EC 2.6.1.9). Catalysed by histidinol-phosphate aminotransferase: pat_1 (SCMU_02170), hisC (SCMU_16280), pat_2 (SCMU_38040).
8) L-Histidinol phosphate <=> L-Histidinol. L-Histidinol phosphate + H2O <=> L-Histidinol + Orthophosphate (R03013, EC 3.1.3.15). Catalysed by histidinol-phosphatase: hisN (SCMU_25710).
9) L-Histidinol <=> L-Histidinal. L-Histidinol + NAD+ <=> L-Histidinal + NADH + H+ (R03012, EC 1.1.1.23). Catalysed by histidinol dehydrogenase: hisD (SCMU_17950).
10) L-Histidinal <=> L-Histidine. L-Histidinal + H2O + NAD+ <=> L-Histidine + NADH + H+ (R01163, EC 1.1.1.23). Catalysed by histidinol dehydrogenase: hisD.

## Reaction sequence 8
1) L-Aspartate <=> 4-Phospho-L-aspartate. ATP + L-Aspartate <=> ADP + 4-Phospho-L-aspartate (R00480, EC 2.7.2.4). Catalysed by aspartate kinase: SCMU_05540.
2) 4-Phospho-L-aspartate <=> L-Aspartate 4-semialdehyde. L-Aspartate 4-semialdehyde + Orthophosphate + NADP+ <=> 4-Phospho-L-aspartate + NADPH + H+ (R02291, EC 1.2.1.11). Catalysed by aspartate-semialdehyde dehydrogenase: asd (SCMU_30550).
3) L-Aspartate 4-semialdehyde <=> (2S,4S)-4-Hydroxy-2,3,4,5-tetrahydrodipicolinate. L-Aspartate 4-semialdehyde + Pyruvate <=> (2S,4S)-4-Hydroxy-2,3,4,5-tetrahydrodipicolinate + H2O (R10147, EC 4.3.3.7). Catalysed by 4-hydroxy-tetrahydrodipicolinate synthase: SCMU_07080, SCMU_11080, dapA2 (SCMU_16050), dapA (SCMU_38630).
4) (2S,4S)-4-Hydroxy-2,3,4,5-tetrahydrodipicolinate <=> 2,3,4,5-Tetrahydrodipicolinate. 2,3,4,5-Tetrahydrodipicolinate + NAD+ + H2O <=> (2S,4S)-4-Hydroxy-2,3,4,5-tetrahydrodipicolinate + NADH + H+ (R04198, EC 1.17.1.8). Catalysed by 4-hydroxy-tetrahydrodipicolinate reductase: dapB (SCMU_16000). Alternatively: 2,3,4,5-Tetrahydrodipicolinate + NADP+ + H2O <=> (2S,4S)-4-Hydroxy-2,3,4,5-tetrahydrodipicolinate + NADPH + H+ (R04199, EC 1.17.1.8). Catalysed by 4-hydroxy-tetrahydrodipicolinate reductase: dapB.
5) 2,3,4,5-Tetrahydrodipicolinate <=> N-Succinyl-2-L-amino-6-oxoheptanedioate. Succinyl-CoA + 2,3,4,5-Tetrahydrodipicolinate + H2O <=> CoA + N-Succinyl-2-L-amino-6-oxoheptanedioate (R04365, EC 2.3.1.117). Catalysed by 2,3,4,5-tetrahydropyridine-2,6-dicarboxylate N-succinyltransferase: dapD (SCMU_27330).
6) N-Succinyl-2-L-amino-6-oxoheptanedioate <=> N-Succinyl-LL-2,6-diaminoheptanedioate. N-Succinyl-LL-2,6-diaminoheptanedioate + 2-Oxoglutarate <=> N-Succinyl-2-L-amino-6-oxoheptanedioate + L-Glutamate (R04475, EC 2.6.1.17). Catalysed by acetylornithine/N-succinyldiaminopimelate aminotransferase: argD (SCMU_16600); N-succinyldiaminopimelate aminotransferase: SCMU_23950.
7) N-Succinyl-LL-2,6-diaminoheptanedioate <=> LL-2,6-Diaminoheptanedioate. N-Succinyl-LL-2,6-diaminoheptanedioate + H2O <=> Succinate + LL-2,6-Diaminoheptanedioate (R02734, EC 3.5.1.18). Catalysed by succinyl-diaminopimelate desuccinylase: SCMU_27320.
8) LL-2,6-Diaminoheptanedioate <=> meso-2,6-Diaminoheptanedioate (R02735, EC 5.1.1.7). Catalysed by diaminopimelate epimerase: dapF (SCMU_16180).
9) meso-2,6-Diaminoheptanedioate <=> L-Lysine. meso-2,6-Diaminoheptanedioate <=> L-Lysine + CO2 (R00451, EC 4.1.1.20). Catalysed by diaminopimelate decarboxylase: lysA (SCMU_25360).

## Reaction sequence 9
1) Oxaloacetate <=> Phosphoenolpyruvate. GTP + Oxaloacetate <=> GDP + Phosphoenolpyruvate + CO2 (R00431, EC 4.1.1.32). Catalysed by phosphoenolpyruvate carboxykinase (GTP): pckG (SCMU_07140). Alternatively: ITP + Oxaloacetate <=> IDP + Phosphoenolpyruvate + CO2 (R00726, EC 4.1.1.32). Catalysed by phosphoenolpyruvate carboxykinase (GTP): pckG.
2) Phosphoenolpyruvate <=> 2-Phospho-D-glycerate. Reaction R00658 (eno1), as in step 9 of reaction sequence 6.
3) 2-Phospho-D-glycerate <=> 3-Phospho-D-glycerate. Reaction R01518 (gpm), as in step 8 of reaction sequence 6.
4) 3-Phospho-D-glycerate <=> 3-Phospho-D-glyceroyl phosphate. Reaction R01512 (pgk), as in step 7 of reaction sequence 6.
5) 3-Phospho-D-glyceroyl phosphate <=> D-Glyceraldehyde 3-phosphate. Reaction R01061 (gapA, SCMU_23420, gap-2), as in step 6 of reaction sequence 6.
6) D-Glyceraldehyde 3-phosphate <=> Glycerone phosphate. Reaction R01015 (tpiA, SCMU_34580, SCMU_39260), as in step 5 of reaction sequence 6.
7) Glycerone phosphate + D-Glyceraldehyde 3-phosphate <=> D-Fructose 1,6-bisphosphate. Reaction R01068 (fba_1, fba_2), as in step 4 of reaction sequence 6.
8) D-Fructose 1,6-bisphosphate <=> D-Fructose 6-phosphate. D-Fructose 1,6-bisphosphate + H2O <=> D-Fructose 6-phosphate + Orthophosphate (R00762, EC 3.1.3.11). Catalysed by fructose-1,6-bisphosphatase II: SCMU_12580.

## Reaction sequence 10
1) D-Glyceraldehyde 3-phosphate + Pyruvate <=> 1-Deoxy-D-xylulose 5-phosphate. Pyruvate + D-Glyceraldehyde 3-phosphate <=> 1-Deoxy-D-xylulose 5-phosphate + CO2 (R05636, EC 2.2.1.7). Catalysed by 1-deoxy-D-xylulose-5-phosphate synthase: dxs2 (SCMU_18710).
2) 1-Deoxy-D-xylulose 5-phosphate <=> 2-C-Methyl-D-erythritol 4-phosphate. 2-C-Methyl-D-erythritol 4-phosphate + NADP+ <=> 1-Deoxy-D-xylulose 5-phosphate + NADPH + H+ (R05688, EC 1.1.1.267). Catalysed by 1-deoxy-D-xylulose-5-phosphate reductoisomerase: dxr (SCMU_15560).
3) 2-C-Methyl-D-erythritol 4-phosphate <=> 4-(Cytidine 5'-diphospho)-2-C-methyl-D-erythritol. 2-C-Methyl-D-erythritol 4-phosphate + CTP <=> 4-(Cytidine 5'-diphospho)-2-C-methyl-D-erythritol + Diphosphate (R05633, EC 2.7.7.60). Catalysed by 2-C-methyl-D-erythritol 4-phosphate cytidylyltransferase: ispD (SCMU_07870).
4) 4-(Cytidine 5'-diphospho)-2-C-methyl-D-erythritol <=> 2-Phospho-4-(cytidine 5'-diphospho)-2-C-methyl-D-erythritol. 4-(Cytidine 5'-diphospho)-2-C-methyl-D-erythritol + ATP <=> 2-Phospho-4-(cytidine 5'-diphospho)-2-C-methyl-D-erythritol + ADP (R05634, EC 2.7.1.148). Catalysed by 4-diphosphocytidyl-2-C-methyl-D-erythritol kinase: ispE (SCMU_12850).
5) 2-Phospho-4-(cytidine 5'-diphospho)-2-C-methyl-D-erythritol <=> 2-C-Methyl-D-erythritol 2,4-cyclodiphosphate. 2-Phospho-4-(cytidine 5'-diphospho)-2-C-methyl-D-erythritol <=> 2-C-Methyl-D-erythritol 2,4-cyclodiphosphate + CMP (R05637, EC 4.6.1.12). Catalysed by 2-C-methyl-D-erythritol 2,4-cyclodiphosphate synthase: ispF (SCMU_07880).
6) 2-C-Methyl-D-erythritol 2,4-cyclodiphosphate <=> 1-Hydroxy-2-methyl-2-butenyl 4-diphosphate. 2-C-Methyl-D-erythritol 2,4-cyclodiphosphate + 2 Reduced ferredoxin <=> 1-Hydroxy-2-methyl-2-butenyl 4-diphosphate + H2O + 2 Oxidized ferredoxin (R08689, EC 1.17.7.1). Catalysed by (E)-4-hydroxy-3-methylbut-2-enyl-diphosphate synthase: gcpE (SCMU_15590). Alternatively: 1-Hydroxy-2-methyl-2-butenyl 4-diphosphate + H2O + Oxidized flavodoxin <=> 2-C-Methyl-D-erythritol 2,4-cyclodiphosphate + Reduced flavodoxin (R10859, EC 1.17.7.3). Catalysed by (E)-4-hydroxy-3-methylbut-2-enyl-diphosphate synthase: gcpE.
7) 1-Hydroxy-2-methyl-2-butenyl 4-diphosphate <=> Isopentenyl diphosphate. 1-Hydroxy-2-methyl-2-butenyl 4-diphosphate + 2 Reduced ferredoxin + 2 H+ <=> Isopentenyl diphosphate + 2 Oxidized ferredoxin + H2O (R05884, EC 1.17.7.4). Catalysed by 4-hydroxy-3-methylbut-2-en-1-yl diphosphate reductase: ispH (SCMU_27630).
8) Isopentenyl diphosphate <=> Dimethylallyl diphosphate (R01123, EC 5.3.3.2). Catalysed by isopentenyl-diphosphate Delta-isomerase: idi (SCMU_02840).

## Reaction sequence 11
1) ADP <=> dADP. dADP + Thioredoxin disulfide + H2O <=> Thioredoxin + ADP (R02017, EC 1.17.4.1). Catalysed by ribonucleoside-diphosphate reductase alpha chain: nrdE2 (SCMU_22490); ribonucleoside-diphosphate reductase beta chain: SCMU_22480.
2) dADP <=> dATP. ATP + dADP <=> ADP + dATP (R01137, EC 2.7.4.6). Catalysed by nucleoside-diphosphate kinase: ndk (SCMU_23090).
3) New starting compound: GDP <=> dGDP. dGDP + Thioredoxin disulfide + H2O <=> GDP + Thioredoxin (R02019, EC 1.17.4.1). Catalysed by ribonucleoside-diphosphate reductase alpha chain: nrdE2; ribonucleoside-diphosphate reductase beta chain: SCMU_22480.
4) dGDP <=> dGTP. ATP + dGDP <=> ADP + dGTP (R01857, EC 2.7.4.6). Catalysed by nucleoside-diphosphate kinase: ndk.
5) New starting compound: CDP <=> dCDP. dCDP + Thioredoxin disulfide + H2O <=> Thioredoxin + CDP (R02024, EC 1.17.4.1). Catalysed by ribonucleoside-diphosphate reductase alpha chain: nrdE2; ribonucleoside-diphosphate reductase beta chain: SCMU_22480.
6) dCDP <=> dCTP. ATP + dCDP <=> ADP + dCTP (R02326, EC 2.7.4.6). Catalysed by nucleoside-diphosphate kinase: ndk.
7) New starting compound: UDP <=> dUDP. dUDP + Thioredoxin disulfide + H2O <=> Thioredoxin + UDP (R02018, EC 1.17.4.1). Catalysed by ribonucleoside-diphosphate reductase alpha chain: nrdE2; ribonucleoside-diphosphate reductase beta chain: SCMU_22480.
8) dUDP <=> dUTP. ATP + dUDP <=> ADP + dUTP (R02331, EC 2.7.4.6). Catalysed by nucleoside-diphosphate kinase: ndk.

The pathway described above: Metabolic pathways - Sinomonas cyclohexanicum
KEGG pathway ccyc01100
Class: Pathway map
